Fatty Acid Degradation in an organism or community that the file does not name
Subsystem of CC4414_CarveMe_Model (pramotec/GSMN_chlamy), a genome-scale metabolic model of an organism or community that the file does not name. It holds 4 reactions and 7 genes.
The model file names no subsystems; reactions are grouped by the subsystem or pathway that their identifiers have in BiGG, VMH, KEGG or MetaCyc, so a group may be only a fragment of its pathway.

1. Acyl-CoA dehydrogenase (hexanoyl-CoA), EC 1.3.1.44
   H+ + Trans-Hex-2-enoyl-CoA + NADH <-> Hexanoyl-CoA (n-C6:0CoA) + NAD+  (cytosol)
   MetaNetX MNXR95308

2. Acyl-CoA dehydrogenase (octanoyl-CoA), EC 1.3.99.3
   NAD+ + Octanoyl-CoA (n-C8:0CoA) <-> H+ + NADH + Trans-Oct-2-enoyl-CoA  (cytosol)
   MetaNetX MNXR95310

3. Fatty acid  CoA ligase  tetradecanoate
   ATP + CoA + Tetradecanoate (n-C14:0) -> AMP + Diphosphate + Tetradecanoyl-CoA (n-C14:0CoA)  (cytosol)
   Genes: g14028_t1 or g16105_t1 or g18589_t1 or g1878_t1 or g4111_t1 or g7988_t1
   MetaNetX MNXR99145

4. 3 hydroxyacyl CoA dehydratase  3 hydroxybutanoyl CoA
   (S)-3-Hydroxybutanoyl-CoA <-> (R)-3-Hydroxybutyryl-CoA  (cytosol)
   Genes: g18034_t1